AGORA2 Burkholderia cenocepacia H111: Nucleotide salvage pathway
Organism: Burkholderia cenocepacia H111
5 reactions and 9 genes.

- Adenine + 5-Phospho-alpha-D-ribose 1-diphosphate → AMP + Diphosphate in the cytosol. Adenine Phosphoribosyltransferase (EC 2.4.2.7, 2.4.2.8), encoded by WL90_RS14540 [WP_034178636.1] or I35_RS14265.
- Guanine + 5-Phospho-alpha-D-ribose 1-diphosphate → GMP + Diphosphate in the cytosol. Guanine Phosphoribosyltransferase (EC 2.4.2.22, 2.4.2.7, 2.4.2.8), encoded by I35_RS02305 or WP_006496760.1.
- Hypoxanthine + 5-Phospho-alpha-D-ribose 1-diphosphate → IMP + Diphosphate in the cytosol. Hypoxanthine Phosphoribosyltransferase (Hypoxanthine) (EC 2.4.2.8), encoded by WP_006496760.1 or I35_RS02305.
- H+ + Uracil 5-carboxylate ⇌ CO2 + uracil in the cytosol. Uracil-5-carboxylate carboxy-lyase, encoded by I35_RS13285 or WP_006496489.1.
- 5-Phospho-alpha-D-ribose 1-diphosphate + uracil → Diphosphate + UMP in the cytosol. uracil phosphoribosyltransferase (EC 2.4.2.9), encoded by (I35_RS03640 or upp [WP_006481871.1] or I35_RS11595) and I35_RS03640.